One subsystem of Bacteroides_fragilis_YCH46_SEED_model (yw595/SEED), a genome-scale metabolic model of Bacteroides fragilis YCH46: 4 reactions and 5 genes.

1. ATP:L-aspartate 4-phosphotransferase, EC 2.7.2.4
   ATP + L-Aspartate + H+ <-> ADP + 4-Phospho-L-aspartate  (cytosol)
   Genes: (peg.3359) or (peg.49) or (peg.664)

2. L-Aspartate-4-semialdehyde:NADP+ oxidoreductase (phosphorylating), EC 1.2.1.11
   NADPH + 4-Phospho-L-aspartate -> NADP + Phosphate + L-Aspartate4-semialdehyde  (cytosol)
   Genes: peg.745

3. L-Homoserine:NAD+ oxidoreductase, EC 1.1.1.3
   NAD + L-Homoserine <-> NADH + H+ + L-Aspartate4-semialdehyde  (cytosol)
   Genes: peg.49

4. O-Phospho-L-homoserine phospho-lyase (adding water), EC 4.2.99.2
   H2O + O-Phospho-L-homoserine -> Phosphate + H+ + L-Threonine  (cytosol)
   Genes: peg.51

Genes: peg.3359, peg.49, peg.664, peg.745, peg.51

Subsystem: Threonine and Homoserine Biosynthesis